One subsystem of AGORA2 Escherichia coli KTE41, a genome-scale metabolic model of Escherichia coli KTE41, version 2.01: 17 reactions and 25 genes.

1. Formate Dehydrogenase, EC 1.2.1.2
   Formate + NAD+ => CO2 + NADH  (cytosol)
   Genes: WGC_RS13080 or (WGC_RS13090 or WGC_RS13095) or WGC_RS13085 or WGC_RS12945 or WGC_RS00760 or WGC_RS00770 or WGC_RS00765 or WGC_RS00750

2. Glycolaldehyde dehydrogenase, EC 1.2.1.21
   glycolaldehyde + H2O + NAD+ <=> glycolate + 2 H+ + NADH  (cytosol)
   Genes: WGC_RS13380

3. Glycolate oxidase, EC 1.1.3.15
   glycolate + O2 => glyoxylate + Hydrogen peroxide  (cytosol)
   Genes: unknown gene and WGC_RS05610

4. glyoxalate carboligase, EC 4.1.1.47
   2 glyoxylate + H+ => 2-Hydroxy-3-oxopropanoate + CO2  (cytosol)
   Genes: WGC_RS17745

5. hydroxypyruvate isomerase, EC 5.3.1.22
   3-hydroxypyruvate <=> 2-Hydroxy-3-oxopropanoate  (cytosol)
   Genes: WGC_RS06795 or WGC_RS17740

6. tartronate semialdehyde reductase irreversible
   2-Hydroxy-3-oxopropanoate + H+ + NADH => D-glycerate + NAD+  (cytosol)
   Genes: WGC_RS17735 or WGC_RS04865

7. tartronate semialdehyde reductase, NADP, EC 1.1.1.60
   2-Hydroxy-3-oxopropanoate + H+ + NADPH <=> D-glycerate + NADP+  (cytosol)
   Genes: WGC_RS17735 or WGC_RS04865

8. Glyoxylate synthase, reversible, EC 2.3.3.9
   CoA + H+ + L-malate <=> Acetyl-CoA + glyoxylate + H2O  (cytosol)
   Genes: 1169358.3.3735_45.peg or 1169358.3.4_44.peg

9. Glycolate oxidase, EC 1.1.3.15
   glycolate + Ubiquinone-8 => glyoxylate + Ubiquinol-8  (cytosol)
   Genes: WGC_RS05610 and WGC_RS05615 and WGC_RS05620

10. Glycolate oxidase, EC 1.1.3.15
   glycolate + Menaquinone 8 => glyoxylate + Menaquinol 8  (cytosol)
   Genes: WGC_RS05620 and WGC_RS05615 and WGC_RS05610

11. Glycolate oxidase, EC 1.1.3.15
   2-Demethylmenaquinone 8 + glycolate => 2-Demethylmenaquinol 8 + glyoxylate  (cytosol)
   Genes: WGC_RS05620 and WGC_RS05610 and WGC_RS05615

12. lacaldehyde reductase (S-propane-1,2-diol forming), EC 1.1.1.77
   H+ + (S)-lactaldehyde + NADH <=> (S)-propane-1,2-diol + NAD+  (cytosol)
   Genes: WGC_RS06525

13. Phosphoglycolate Phosphatase, EC 3.1.3.18
   2-phosphonatoglycolate(3-) + H2O => glycolate + phosphate  (cytosol)
   Genes: WGC_RS03185

14. (R,R)-tartrate carboxy-lyase (D-glycerate-forming), irreversible
   H+ + L-tartrate => CO2 + D-glycerate  (cytosol)
   Genes: WGC_RS11260 and WGC_RS11260

15. L(+)-tartrate dehydratase, EC 4.2.1.32
   L-tartrate => H2O + Oxaloacetate  (cytosol)
   Genes: WGC_RS05170 or WGC_RS05175

16. tartrate dehydrogenase, EC 1.1.1.93
   NAD+ + L-tartrate <=> H+ + NADH + Oxaloglycolate  (cytosol)
   Genes: WGC_RS11260 and WGC_RS11260

17. meso-Tartaric acid:NAD+ oxidoreductase, EC 1.1.1.93
   NAD+ + meso-Tartrate <=> H+ + NADH + Oxaloglycolate  (cytosol)
   Genes: WGC_RS11260 and WGC_RS11260

Genes: WGC_RS13080, WGC_RS13090, WGC_RS13095, WGC_RS13085, WGC_RS12945, WGC_RS00760, WGC_RS00770, WGC_RS00765, WGC_RS00750, WGC_RS13380, WGC_RS17745, 1169358.3.3735_45.peg, 1169358.3.4_44.peg, WGC_RS05610, WGC_RS05615, WGC_RS05620, WGC_RS06795, WGC_RS17740, WGC_RS06525, WGC_RS03185, WGC_RS11260, WGC_RS05170, WGC_RS05175, WGC_RS17735, WGC_RS04865

Subsystem: Glyoxylate and dicarboxylate metabolism